Pyruvate metabolism in Cutibacterium acnes FZ1 2 0
Subsystem of AGORA2 Cutibacterium acnes FZ1 2 0, a genome-scale metabolic model of Cutibacterium acnes FZ1 2 0, version 2.01. It holds 21 reactions and 26 genes.

1. aldehyde dehydrogenase (aminoacetaldehyde, nad[c]) (AACGLYDH), EC 1.2.1.3
   Aminoacetaldehyde + H2O + NAD+ <-> Glycine + 2 H+ + NADH  (cytosol)
   Genes: WP_002543962.1

2. (R)-Acetoin racemase (ACTNR)
   (R)-Acetoin <-> (S)-Acetoin  (cytosol)
   Genes: TIA1EST31_RS05210 or WP_002516775.1

3. 2-Oxogluterate synthase (AKGS), EC 1.2.4.2, 1.8.1.4, 2.3.1.61
   CO2 + NADH + Succinyl-CoA -> 2-Oxoglutarate + CoA + NAD+  (cytosol)
   Genes: TIA1EST31_RS04910 or TIA1EST31_RS04910

4. alcohol dehydrogenase (glycerol) (ALCD19), EC 1.1.1.1
   D-Glyceraldehyde + H+ + NADH <-> Glycerol + NAD+  (cytosol)
   Genes: WP_002543882.1 or TIA1EST31_RS10695 or TIA1EST31_RS05830 or WP_002520084.1 or TIA1EST31_RS08280 or TIA1EST31_RS01430

5. Dihydroxyacetone phosphotransferase (DHAPT), EC 2.7.1.121
   glycerone + Phosphoenolpyruvate -> Dihydroxyacetone phosphate + Pyruvate  (cytosol)
   Genes: TIA1EST31_RS01815 or TIA1EST31_RS01815 or TIA1EST31_RS01820 or TIA1EST31_RS01825

6. D-Lactate Dehydrogenase (LDH_D), EC 1.1.1.28
   D-lactate + NAD+ <-> H+ + NADH + Pyruvate  (cytosol)
   Genes: TIA1EST31_RS08290 or TIA1EST31_RS08290

7. pyruvate formate lyase (PFL), EC 2.3.1.54
   CoA + Pyruvate -> Acetyl-CoA + Formate  (cytosol)

8. acetaldehyde dehydrogenase (acetylating) (ACALD), EC 1.2.1.10
   Acetaldehyde + CoA + NAD+ <-> Acetyl-CoA + H+ + NADH  (cytosol)

9. Acetyl-CoA:carbon-dioxide ligase (ADP-forming) (ACCOACL), EC 6.4.1.2
   Acetyl-CoA + Carboxybiotin-carboxyl-carrier protein -> Holocarboxylase (biotin covalent bound to Lys residue of apoC) + Malonyl-CoA  (cytosol)
   Genes: TIA1EST31_RS02910 and TIA1EST31_RS02910

10. Pyruvate-flavodoxin oxidoreductase (EC 1.2.7.-) (POR4), EC 1.2.7.1
   Acetyl-CoA + CO2 + Reduced ferredoxin <-> CoA + Oxidized ferredoxin + H+ + Pyruvate  (cytosol)
   Genes: TIA1EST31_RS10040

11. pyruvate oxidase (POX), EC 1.2.2.2
   H2O + Pyruvate + Ubiquinone-8 -> Acetate + CO2 + Ubiquinol-8  (cytosol)
   Genes: TIA1EST31_RS03880

12. acetate kinase (ACKr), EC 2.7.2.1
   Acetate + ATP <-> Acetyl phosphate + ADP  (cytosol)

13. phosphotransacetylase (PTAr), EC 2.3.1.8
   Acetyl-CoA + phosphate <-> Acetyl phosphate + CoA  (cytosol)

14. Pyrophosphate:acetate phosphotransferase (PPIACPT)
   Acetate + Diphosphate -> Acetyl phosphate + phosphate  (cytosol)
   Genes: TIA1EST31_RS08040 or WP_002515151.1

15. pyruvate oxidase (PYROX), EC 1.2.3.3
   H+ + O2 + phosphate + Pyruvate -> Acetyl phosphate + CO2 + Hydrogen peroxide  (cytosol)
   Genes: WP_032505275.1

16. D-Lactate dehydrogenase irreversible (D_LACD), EC 1.1.2.4, 1.1.2.5
   2 Ferricytochrome c + D-lactate -> 2 Ferrocytochrome C + 2 H+ + Pyruvate  (cytosol)
   Genes: TIA1EST31_RS08290

17. S lactate acetaldehyde lyase formate forming (LACL)
   L-lactate -> Acetaldehyde + Formate  (cytosol)
   Genes: TIA1EST31_RS01385 or TIA1EST31_RS05135

18. D-lactate dehydrogenase (LDH_D2), EC 1.1.2.4
   D-lactate + Ubiquinone-8 -> Pyruvate + Ubiquinol-8  (cytosol)
   Genes: TIA1EST31_RS08290

19. L-Lactate dehydrogenase, irreversible (L_LACD)
   2 Ferricytochrome c + L-lactate -> 2 Ferrocytochrome C + 2 H+ + Pyruvate  (cytosol)
   Genes: TIA1EST31_RS01800 or WP_002515491.1 or TIA1EST31_RS10755 or TIA1EST31_RS06710

20. L-Lactate dehydrogenase (ubiquinone) (L_LACD2), EC 1.1.2.3
   L-lactate + Ubiquinone-8 -> Pyruvate + Ubiquinol-8  (cytosol)
   Genes: WP_002515491.1 or TIA1EST31_RS01800 or TIA1EST31_RS06710 or TIA1EST31_RS10755

21. L-Lactate dehydrogenase (menaquinone) (L_LACD3), EC 1.1.2.3
   L-lactate + Menaquinone 8 -> Menaquinol 8 + Pyruvate  (cytosol)
   Genes: TIA1EST31_RS01800 or WP_002515491.1 or TIA1EST31_RS10755 or TIA1EST31_RS06710

Genes: WP_002543962.1, TIA1EST31_RS02910, TIA1EST31_RS05210, WP_002516775.1, TIA1EST31_RS04910, WP_002543882.1, TIA1EST31_RS10695, TIA1EST31_RS05830, WP_002520084.1, TIA1EST31_RS08280, TIA1EST31_RS01430, TIA1EST31_RS01815, TIA1EST31_RS01820, TIA1EST31_RS01825, TIA1EST31_RS08290, TIA1EST31_RS01385, TIA1EST31_RS05135, TIA1EST31_RS01800, WP_002515491.1, TIA1EST31_RS10755, TIA1EST31_RS06710, TIA1EST31_RS10040, TIA1EST31_RS03880, TIA1EST31_RS08040, WP_002515151.1, WP_032505275.1